# Cardiolipin Biosynthesis CL(10:0/10:0/16:0/24:0) (SMP0002753, PW003551)

Organism: Saccharomyces cerevisiae
Category: Metabolite Pathway / Metabolic

## Summary
The biosynthesis of cardiolipin (CL) begins in the endoplasmic reticulum. Glycerone phosphate interacts with an NADPH resulting in the release of NADP and glycerol 3-phosphate. Glycerol 3-phosphate reacts with glycerol-3-phosphate O-acyltransferase resulting in the release of 1-acyl-sn-glycerol 3-phosphate (lysophosphatidic acid or LysoPA). The resulting compound reacts with an acyl-CoA via lysophosphatidate acyltransferase, resulting in the release of a phosphatidic acid (PA or 1,2-diacyl-sn-glycerol 3-phosphate). Phosphatidic acid is transported to the mitochondrial outer membrane. Once in, it gets transported into the mitochondrial inner membrane. The phosphatidic acid reacts with cytidine triphosphate through a phosphatidate cytidyltransferase resulting in the release of a CDP-diacylglycerol (CDP-DG). The resulting compound reacts with a glycerol 3-phosphate through a CDP-diacylglycerol-glycerol-3-phosphate 3-phosphatidyltransferase resulting in the release of cytidine monophosphate and phosphatidylglycerophosphate (PGP). PGP reacts with phosphatidylglycerophosphatase GEP4 resulting in the release of phosphatidylglycerol (PG). PG reacts with a CDP-DG through a cardiolipin synthase resulting in the release of CL and cytidine monophosphate. Cardiolipin remodelling begins with the removal of an acyl chain to form 1-monolysocardiolipin (1-MLCL) via the lipase Cld1p. This is followed by the enzyme Taz1p transferring an acyl chain from a phospholipid (e.g. phosphatidylcholine) to reform cardiolipin.

## Reactions and transport
1. Hydrogen Ion + Glycerone phosphate + NADPH => NADP + Glycerol 3-phosphate
2. (2E)-Hexadecenoyl-CoA + Glycerol 3-phosphate => Coenzyme A + 1-palmitoylglycerol 3-phosphate; catalyst: Glycerol-3-phosphate O-acyltransferase (GPT2, SCT1)
3. Palmityl-CoA + 1-palmitoylglycerol 3-phosphate => Coenzyme A + PA(10:0/10:0); catalyst: oleoyl-CoA: lysophosphatidate acyltransferase (LOA1, ALE1, TGL4, SLC1, TGL5)
4. Transport: PA(10:0/10:0) [Mitochondrial Outer Membrane] => PA(10:0/10:0) [Inner Membrane]; transporter: Ups1/Mdm35p heterodimer (UPS1, MDM35)
5. Transport: PA(10:0/10:0) [Endoplasmic Reticulum] => PA(10:0/10:0) [Mitochondrial Outer Membrane]; transporter: ERMES COMPLEX (MMM1, MDM12, MDM10, MDM34)
6. Cytidine triphosphate + Hydrogen Ion + PA(10:0/10:0) => CDP-DG(10:0/10:0) + Pyrophosphate; catalyst: Phosphatidate cytidylyltransferase (CDS1, TAM41); EC 2.7.7.41
7. CDP-DG(10:0/10:0) + Glycerol 3-phosphate => Cytidine monophosphate + PGP(10:0/10:0) + Hydrogen Ion; catalyst: CDP-diacylglycerol--glycerol-3-phosphate 3-phosphatidyltransferase (PGS1); EC 2.7.8.5
8. PGP(10:0/10:0) + Water => PG(10:0/10:0) + Phosphate; catalyst: Phosphatidylglycerophosphatase GEP4, mitochondrial (GEP4); EC 3.1.3.27
9. PG(10:0/10:0) + CDP-DG(16:0/24:0) => Cytidine monophosphate + CL(10:0/10:0/16:0/24:0) + Hydrogen Ion; catalyst: Cardiolipin synthase (CMP-forming) (CRD1); EC 2.7.8.41
10. CL(10:0/10:0/16:0/24:0) => CL(10:0/10:0/16:0/24:0) (the change is not specified)
11. CL(10:0/10:0/16:0/24:0) => 1-MLCL(0:0/10:0/16:0/24:0); catalyst: lipase Cldp1 (CENPK1137D_3078)
12. 1-MLCL(0:0/10:0/16:0/24:0) => 2-MLCL(10:0/16:0/24:0/0:0)
13. 2-MLCL(10:0/16:0/24:0/0:0) => 2-MLCL(10:0/16:0/24:0/0:0) (the change is not specified)
14. 2-MLCL(10:0/16:0/24:0/0:0) => CL(10:0/10:0/16:0/24:0); catalyst: transacylase Taz1p (CENPK1137D_1833)

## Proteins
Glycerol-3-phosphate O-acyltransferase 2 (GPT2, P36148); Glycerol-3-phosphate O-acyltransferase 1 (SCT1, P32784); acyl-CoA:lyso-phospholipid acyltransferase (ALE1, Q08548); Probable 1-acyl-sn-glycerol-3-phosphate acyltransferase (SLC1, P33333); Lipase 4 (TGL4, P36165); Lysophosphatidic acid:oleoyl-CoA acyltransferase 1 (LOA1, Q06508); Lipase 5 (TGL5, Q12043); CDP-diacylglycerol--glycerol-3-phosphate 3-phosphatidyltransferase (PGS1, P25578); Phosphatidate cytidylyltransferase, mitochondrial (TAM41, P53230); Phosphatidylglycerophosphatase GEP4, mitochondrial (GEP4, P38812); Protein UPS1, mitochondrial (UPS1, Q05776); Mitochondrial distribution and morphology protein 34 (MDM34, P53083); Phosphatidate cytidylyltransferase (CDS1, P38221); Mitochondrial distribution and morphology protein 35 (MDM35, O60200); Maintenance of mitochondrial morphology protein 1 (MMM1, P41800); Mitochondrial distribution and morphology protein 10 (MDM10, P18409); Mitochondrial distribution and morphology protein 12 (MDM12, Q92328); Cardiolipin synthase (CMP-forming) (CRD1, Q07560); lipase Cldp1 (CENPK1137D_3078, N1P9W4); transacylase Taz1p (CENPK1137D_1833, N1NWI7)

## Metabolites
(2E)-Hexadecenoyl-CoA; 1-MLCL(0:0/10:0/16:0/24:0); 1-palmitoylglycerol 3-phosphate; 2-MLCL(10:0/16:0/24:0/0:0); CDP-DG(10:0/10:0); CDP-DG(16:0/24:0); CL(10:0/10:0/16:0/24:0); Coenzyme A; Cytidine monophosphate; Cytidine triphosphate; Glycerol 3-phosphate; Glycerone phosphate; Hydrogen Ion; NADP; NADPH; PA(10:0/10:0); PG(10:0/10:0); PGP(10:0/10:0); Palmityl-CoA; Phosphate; Pyrophosphate; Water

## References
PMID 8196651, PMID 7961476, PMID 15210723, PMID 7476212, PMID 8789261, PMID 9169874, PMID 11544256, PMID 8196765, PMID 24374639, PMID 7608137, PMID 1332308, PMID 8972579, PMID 8203164